One subsystem of AGORA2 Enterobacter cloacae EcWSU1, a genome-scale metabolic model of Enterobacter cloacae EcWSU1, version 2.01: 3 reactions and 8 genes.

reaction | equation | compartment | EC | gene rule | PMID
Superoxide Dismutase | 2 H+ + 2 superoxide -> Hydrogen peroxide + O2 | cytosol | 1.15.1.1 | g.23417.CDS.4467 or g.23417.CDS.1181 or g.23417.CDS.1705 | -
hydrogen peroxide reductase (thioredoxin) | Hydrogen peroxide + Reduced thioredoxin -> 2 H2O + Oxidized thioredoxin | cytosol | 1.11.1.7 | g.23417.CDS.4197 or g.23417.CDS.4111 | -
Hydrogen-Peroxide:Hydrogen-Peroxide Oxidoreductase Ec:1.11.1.6 | 2 Hydrogen peroxide -> 2 H2O + O2 | cytosol | 1.11.1.6 | (g.23417.CDS.1568 or g.23417.CDS.4383 or g.23417.CDS.1914) or (g.23417.CDS.4383 or g.23417.CDS.1568 or g.23417.CDS.1914) | -

Genes: g.23417.CDS.4467, g.23417.CDS.1181, g.23417.CDS.1705, g.23417.CDS.4197, g.23417.CDS.4111, g.23417.CDS.1568, g.23417.CDS.4383, g.23417.CDS.1914

Subsystem: ROS detoxification